iCN718 strain model 470.3354: Pentose phosphate pathway
Organism: Acinetobacter baumannii strain 470.3354
11 reactions and 9 genes.

reaction | equation | compartment | EC | gene rule | PMID
PPM2: Phosphopentomutase 2 (deoxyribose) | 2-Deoxy-D-ribose 1-phosphate <=> 2-Deoxy-D-ribose 5-phosphate | cytosol | 5.4.2.7 | - | -
DRPA: Deoxyribose-phosphate aldolase | 2-Deoxy-D-ribose 5-phosphate => Acetaldehyde + Glyceraldehyde 3-phosphate | cytosol | 4.1.2.4 | - | -
TKT1: Transketolase | Alpha-D-Ribose 5-phosphate + D-Xylulose 5-phosphate <=> Glyceraldehyde 3-phosphate + Sedoheptulose 7-phosphate | cytosol | 2.2.1.1 | ABAYE2116 | -
TKT2: Transketolase | D-Erythrose 4-phosphate + D-Xylulose 5-phosphate <=> D-Fructose 6-phosphate + Glyceraldehyde 3-phosphate | cytosol | 2.2.1.1 | ABAYE2116 | -
TALA: Transaldolase | Glyceraldehyde 3-phosphate + Sedoheptulose 7-phosphate <=> D-Erythrose 4-phosphate + D-Fructose 6-phosphate | cytosol | 2.2.1.2 | ABAYE1510 | -
GNK: Gluconokinase | ATP C10H12N5O13P3 + D-Gluconate => 6-Phospho-D-gluconate + ADP C10H12N5O10P2 + H+ | cytosol | 2.7.1.12 | ABAYE3278 | -
EDD: 6-phosphogluconate dehydratase | 6-Phospho-D-gluconate => 2-Dehydro-3-deoxy-D-gluconate 6-phosphate + H2O | cytosol | 4.2.1.12 | ABAYE3281 | -
EDA: 2-dehydro-3-deoxy-phosphogluconate aldolase | 2-Dehydro-3-deoxy-D-gluconate 6-phosphate => Glyceraldehyde 3-phosphate + Pyruvate | cytosol | 4.1.2.14, 4.1.2.55 | ABAYE3280 | -
PPM: Phosphopentomutase | Alpha-D-Ribose 1-phosphate <=> Alpha-D-Ribose 5-phosphate | cytosol | 5.4.2, 5.4.2.2, 5.4.2.7 | ABAYE2928 or ABAYE3800 | -
RPI: Ribose-5-phosphate isomerase | Alpha-D-Ribose 5-phosphate <=> D-Ribulose 5-phosphate | cytosol | 5.3.1.6 | ABAYE1650 | -
RPE: Ribulose 5-phosphate 3-epimerase | D-Ribulose 5-phosphate <=> D-Xylulose 5-phosphate | cytosol | 5.1.3.1 | ABAYE3114 | -